Pyrimidine catabolism in an organism or community that the file does not name
Subsystem of 796_or_mb1_mdr_rdr_dp_mb2_lib_bz_fix (JorgeAEP/JorgeEspejel_MasterThesis), a genome-scale metabolic model of an organism or community that the file does not name. It holds 3 reactions and 1 gene.
The model file names no subsystems; reactions are grouped by the subsystem or pathway that their identifiers have in BiGG, VMH, KEGG or MetaCyc, so a group may be only a fragment of its pathway.

- 5,6-Dihydrothymine + H2O → 3-Ureidoisobutyrate + H+ in the cytosol. Dihydropyrimidinase (dihydrothymine) (EC 3.5.2.2), no gene assigned.
- 5,6-dihydrouracil + NADP+ ⇌ H+ + NADPH + Uracil in the cytosol. Dihydrouracil dehydrogenase (NADP) (EC 1.3.1.2), encoded by CPMLCC_00630.
- 5,6-Dihydrothymine + NADP+ ⇌ H+ + NADPH + Thymine in the cytosol. Dihydrothymin dehydrogenase (NADP) (EC 1.3.1.2), no gene assigned.